A KEGG organism pathway
Organism: Xenorhabdus nematophila AN6/1 (Prokaryotes > Bacteria > Enterobacteria > Xenorhabdus)
Genes are placed on KEGG's reference pathway by orthology. The organism may not use every step.

[Reaction sequence 1 (genes listed for only part of it)]
1. Sulfur-carrier protein => Adenylyl-[sulfur-carrier protein]. Sulfur-carrier protein + ATP <=> Adenylyl-[sulfur-carrier protein] + Diphosphate (R07459, EC 2.7.7.73). Catalysed by sulfur carrier protein ThiS adenylyltransferase: thiF (XNC2_0571).
2. Adenylyl-[sulfur-carrier protein] => Thiocarboxy-[sulfur-carrier protein]. [Enzyme]-S-sulfanylcysteine + Adenylyl-[sulfur-carrier protein] + Reduced acceptor <=> AMP + Thiocarboxy-[sulfur-carrier protein] + [Enzyme]-cysteine + Acceptor (R07461, EC 2.8.1.4). Catalysed by tRNA uracil 4-sulfurtransferase: thiI (XNC2_0981).
3. New starting compound: L-Tyrosine => Iminoglycine. L-Tyrosine + S-Adenosyl-L-methionine + Reduced acceptor <=> Iminoglycine + 4-Cresol + 5'-Deoxyadenosine + L-Methionine + Acceptor (R10246, EC 4.1.99.19). Catalysed by 2-iminoacetate synthase: thiH (XNC2_0568).
4. 1-Deoxy-D-xylulose 5-phosphate + Iminoglycine + Thiocarboxy-[sulfur-carrier protein] => 2-[(2R,5Z)-2-Carboxy-4-methylthiazol-5(2H)-ylidene]ethyl phosphate. 1-Deoxy-D-xylulose 5-phosphate + Iminoglycine + Thiocarboxy-[sulfur-carrier protein] <=> 2-[(2R,5Z)-2-Carboxy-4-methylthiazol-5(2H)-ylidene]ethyl phosphate + Sulfur-carrier protein + 2 H2O (R10247, EC 2.8.1.10). Catalysed by thiazole synthase: thiG (XNC2_0569).
5. 2-[(2R,5Z)-2-Carboxy-4-methylthiazol-5(2H)-ylidene]ethyl phosphate => 2-(2-Carboxy-4-methylthiazol-5-yl)ethyl phosphate. Reaction R09977. No gene is listed for this step.
6. New starting compound: Aminoimidazole ribotide => 4-Amino-2-methyl-5-(phosphooxymethyl)pyrimidine. Aminoimidazole ribotide + S-Adenosyl-L-methionine <=> 4-Amino-2-methyl-5-(phosphooxymethyl)pyrimidine + 5'-Deoxyadenosine + L-Methionine + Formate + CO (R03472, EC 4.1.99.17). Catalysed by phosphomethylpyrimidine synthase: thiC (XNC2_0573).
7. 4-Amino-2-methyl-5-(phosphooxymethyl)pyrimidine => 4-Amino-5-hydroxymethyl-2-methylpyrimidine diphosphate. ATP + 4-Amino-2-methyl-5-(phosphooxymethyl)pyrimidine <=> ADP + 4-Amino-5-hydroxymethyl-2-methylpyrimidine diphosphate (R04509, EC 2.7.4.7). Catalysed by hydroxymethylpyrimidine/phosphomethylpyrimidine kinase: thiD (XNC2_2586).
8. 4-Amino-5-hydroxymethyl-2-methylpyrimidine diphosphate + 2-(2-Carboxy-4-methylthiazol-5-yl)ethyl phosphate => Thiamin monophosphate. 4-Amino-5-hydroxymethyl-2-methylpyrimidine diphosphate + 2-(2-Carboxy-4-methylthiazol-5-yl)ethyl phosphate <=> Thiamin monophosphate + Diphosphate + CO2 (R10712, EC 2.5.1.3). Catalysed by thiamine-phosphate pyrophosphorylase: thiE (XNC2_0572).
9. Thiamin monophosphate => Thiamin diphosphate. ATP + Thiamin monophosphate <=> ADP + Thiamin diphosphate (R00617, EC 2.7.4.16). Catalysed by thiamine-monophosphate kinase: thiL (XNC2_0756).

[Reaction sequence 2 (genes listed for only part of it)]
1. 5-(2-Hydroxyethyl)-4-methylthiazole => 4-Methyl-5-(2-phosphooxyethyl)thiazole. Reaction R04448. No gene is listed for this step.
2. New starting compound: 4-Amino-5-hydroxymethyl-2-methylpyrimidine => 4-Amino-2-methyl-5-(phosphooxymethyl)pyrimidine. ATP + 4-Amino-5-hydroxymethyl-2-methylpyrimidine <=> ADP + 4-Amino-2-methyl-5-(phosphooxymethyl)pyrimidine (R03471, EC 2.7.1.49). Catalysed by hydroxymethylpyrimidine/phosphomethylpyrimidine kinase: thiD.
3. 4-Amino-2-methyl-5-(phosphooxymethyl)pyrimidine => 4-Amino-5-hydroxymethyl-2-methylpyrimidine diphosphate. Reaction R04509 (thiD), as in step 7 of reaction sequence 1.
4. 4-Amino-5-hydroxymethyl-2-methylpyrimidine diphosphate + 4-Methyl-5-(2-phosphooxyethyl)thiazole => Thiamin monophosphate. 4-Amino-5-hydroxymethyl-2-methylpyrimidine diphosphate + 4-Methyl-5-(2-phosphooxyethyl)thiazole <=> Diphosphate + Thiamin monophosphate (R03223, EC 2.5.1.3). Catalysed by thiamine-phosphate pyrophosphorylase: thiE.

[Further reactions]
- Thiamin monophosphate => Thiamine. Thiamin monophosphate + H2O <=> Thiamine + Orthophosphate (R02135, EC 3.1.3.100). Catalysed by ribosome biogenesis GTPase / thiamine phosphate phosphatase: yjeQ (XNC2_0425).
- Thiamin diphosphate => Thiamin monophosphate. Thiamin diphosphate + H2O <=> Thiamin monophosphate + Orthophosphate (R00615, EC 3.6.1.-). Catalysed by ribosome biogenesis GTPase / thiamine phosphate phosphatase: yjeQ.
- Thiamin diphosphate => Thiamin triphosphate. Thiamin diphosphate + ADP <=> Thiamin triphosphate + AMP (R11319, EC 2.7.4.3). Catalysed by adenylate kinase: adk (XNC2_0933).
- Thiamine => Thiamin monophosphate. ATP + Thiamine <=> ADP + Thiamin monophosphate (R02134, EC 2.7.1.89). Catalysed by thiamine kinase: XNC2_2623.
- D-Glyceraldehyde 3-phosphate + Pyruvate => 1-Deoxy-D-xylulose 5-phosphate. Pyruvate + D-Glyceraldehyde 3-phosphate <=> 1-Deoxy-D-xylulose 5-phosphate + CO2 (R05636, EC 2.2.1.7). Catalysed by 1-deoxy-D-xylulose-5-phosphate synthase: dxs (XNC2_0984).
- [Enzyme]-cysteine + L-Cysteine => [Enzyme]-S-sulfanylcysteine. [Enzyme]-cysteine + L-Cysteine <=> [Enzyme]-S-sulfanylcysteine + L-Alanine (R07460, EC 2.8.1.7). Catalysed by cysteine desulfurase: XNC2_1665, iscS (XNC2_3175).

Name of this pathway: Thiamine metabolism - Xenorhabdus nematophila AN6/1
KEGG pathway xnm00730
Class: Metabolism > Metabolism of cofactors and vitamins

[Modules complete in this genome]
- Thiamine biosynthesis, prokaryotes, AIR (+ DXP/tyrosine) => TMP/TPP (M00127)
